Vitamin B12 metabolism in Providencia rettgeri DSM 1131
Subsystem of AGORA2 Providencia rettgeri DSM 1131, a genome-scale metabolic model of Providencia rettgeri DSM 1131, version 2.01. It holds 10 reactions and 7 genes.
Reactions are grouped by the subsystem they have in other AGORA2 strains.

1. adenosylcobinamide-phosphate synthase, EC 6.3.1.10
   adenosyl-cobyric acid + 1-Aminopropan-2-ol + ATP -> Adenosyl cobinamide + ADP + H+ + phosphate  (cytoplasm)
   Genes: 521000.6.2135.peg
   MetaNetX MNXR81553

2. Cobinamide adenyltransferase, EC 2.5.1.17
   ATP + Cobinamide + H+ <-> Adenosyl cobinamide + triphosphate(5-)  (cytoplasm)
   Genes: 521000.6.peg.1832
   MetaNetX MNXR81868

3. cob(I)alamin adenosyltransferase, EC 2.5.1.17
   ATP + Cob(I)alamin + H+ <-> Adenosylcobalamin + triphosphate(5-)  (cytoplasm)
   Genes: 521000.6.peg.1832
   MetaNetX MNXR81874

4. adenosylcobinamide-phosphate synthase, EC 6.3.1.10
   adenosyl-cobyric acid + D-1-Aminopropan-2-ol O-phosphate + ATP -> Adenosyl cobinamide phosphate + ADP + H+ + phosphate  (cytoplasm)
   Genes: 521000.6.2135.peg
   MetaNetX MNXR469

5. Oxygen Independent coproporphyrinogen-III oxidase, EC 1.3.99.22
   2 S-Adenosyl-L-methionine + Coproporphyrinogen III -> 2 CO2 + 2 5-Deoxyadenosine + 2 L-methionine + Protoporphyrinogen IX  (cytoplasm)
   Genes: 521000.6.peg.1331
   MetaNetX MNXR1273

6. protoporphyrinogen oxidase (anaerobic), EC 1.3.3.4
   3 Fumarate + Protoporphyrinogen IX -> Protoporphyrin + 3 Succinate  (cytoplasm)
   Genes: 521000.6.peg.2702
   MetaNetX MNXR69778

7. cob(I)yrinic acid a,c-diamide adenosyltransferase, EC 2.5.1.17
   ATP + Cob(I)yrinate a,c diamide + H+ -> Adenosyl cobyrinate diamide + triphosphate(5-)  (cytoplasm)
   Genes: 521000.6.1832_29.peg
   MetaNetX MNXR82082

8. uroporphyrinogen methyltransferase, EC 2.1.1.107
   2 S-Adenosyl-L-methionine + Uroporphyrinogen III -> 2 S-Adenosyl-L-homocysteine + dihydrosirohydrochlorin + H+  (cytoplasm)
   Genes: 521000.6.peg.1004
   MetaNetX MNXR5286

9. sirohydrochlorin dehydrogenase (NAD), EC 1.3.1.76, 2.1.1.107
   dihydrosirohydrochlorin + NAD+ -> H+ + NADH + sirohydrochlorin  (cytoplasm)
   Genes: 521000.6.1004_1_2.peg or 521000.6.1004_1_2.peg
   MetaNetX MNXR69898

10. sirohydrochlorin ferrochelatase, EC 2.1.1.107, 1.3.1.76, 4.99.1.4
   Fe2+ + sirohydrochlorin -> 3 H+ + Siroheme  (cytoplasm)
   Genes: 521000.6.peg.1004
   MetaNetX MNXR69900

Genes: 521000.6.2135.peg, 521000.6.peg.1832, 521000.6.peg.1331, 521000.6.1832_29.peg, 521000.6.peg.2702, 521000.6.1004_1_2.peg, 521000.6.peg.1004